Alanine, aspartate and glutamate metabolism in Helicobacter cetorum MIT 99-5656
Subsystem of KBase model GCF_000259275.1, a genome-scale metabolic model of Helicobacter cetorum MIT 99-5656. It holds 8 reactions and 8 genes.
The model file names no subsystems; reactions are grouped by the subsystem or pathway that their identifiers have in BiGG, VMH, KEGG or MetaCyc, so a group may be only a fragment of its pathway.

reaction | equation | compartment | EC | gene rule | PMID
rxn00503_c0: (S)-1-pyrroline-5-carboxylate:NAD+ oxidoreductase | 2 H2O + NAD + 1-Pyrroline-5-carboxylate ⇌ NADH + L-Glutamate + H+ | cytosol | 1.5.1.12 | HCD_RS03705 | -
rxn00555_c0: L-glutamine:D-fructose-6-phosphate isomerase (deaminating) | L-Glutamine + D-fructose-6-phosphate ⇌ L-Glutamate + D-Glucosamine phosphate | cytosol | 2.6.1.16 | HCD_RS04665 | -
rxn00187_c0: L-Glutamate:ammonia ligase (ADP-forming) | ATP + NH3 + L-Glutamate → ADP + Phosphate + L-Glutamine + H+ | cytosol | 6.3.1.2 | HCD_RS05500 | -
rxn00184_c0: L-Glutamate:NADP+ oxidoreductase (deaminating) | H2O + NADP + L-Glutamate ⇌ NADPH + NH3 + 2-Oxoglutarate + H+ | cytosol | 1.4.1.3, 1.4.1.4 | HCD_RS08235 | -
rxn00260_c0: L-Aspartate:2-oxoglutarate aminotransferase | 2-Oxoglutarate + L-Aspartate ⇌ L-Glutamate + Oxaloacetate | cytosol | 2.6.1.1 | HCD_RS05270 | -
rxn00278_c0: L-Alanine:NAD+ oxidoreductase (deaminating) | H2O + NAD + L-Alanine ⇌ NADH + NH3 + Pyruvate + H+ | cytosol | 1.4.1.1 | HCD_RS04790 | -
rxn00342_c0: L-Asparagine amidohydrolase | H2O + L-Asparagine ⇌ NH3 + L-Aspartate | cytosol | 3.5.1.1, 3.5.1.38 | HCD_RS01110 | -
rxn00347_c0: L-Aspartate ammonia-lyase | L-Aspartate ⇌ NH3 + Fumarate | cytosol | 3.5.1.38, 4.3.1.1 | HCD_RS06775 | -

Genes: HCD_RS04665, HCD_RS03705, HCD_RS05500, HCD_RS08235, HCD_RS04790, HCD_RS05270, HCD_RS01110, HCD_RS06775